ethylbenzene degradation (anaerobic) in an organism or community that the file does not name
Subsystem of Mada85 (Talon-Jost/SynCom), a genome-scale metabolic model of an organism or community that the file does not name. It holds 19 reactions and 2 genes.

1. Succinyl-CoA:acetyl-CoA C-acyltransferase, EC 2.3.1.9, 2.3.1.16
   CoA + 3-Oxoadipyl-CoA -> Acetyl-CoA + Succinyl-CoA  (cytosol)
   Genes: gnl_DSMZ_unitig_0_quiver_consensus_1499749_1501008 or gnl_DSMZ_unitig_0_quiver_consensus_2292460_2293506

2. acetyl-CoA:propanoyl-CoA 2-C-acetyltransferase, EC 2.3.1.9, 2.3.1.16
   Acetyl-CoA + Propionyl-CoA <-> CoA + 2-Methylacetoacetyl-CoA  (cytosol)
   Genes: gnl_DSMZ_unitig_0_quiver_consensus_1499749_1501008 or gnl_DSMZ_unitig_0_quiver_consensus_2292460_2293506

3. butanoyl-CoA:acetyl-CoA C-butanoyltransferase, EC 2.3.1.9, 2.3.1.16
   Acetyl-CoA + Butyryl-CoA <-> CoA + 3-Oxohexanoyl-CoA  (cytosol)
   Genes: gnl_DSMZ_unitig_0_quiver_consensus_1499749_1501008 or gnl_DSMZ_unitig_0_quiver_consensus_2292460_2293506

4. Octanoyl-CoA:acetyl-CoA C-acyltransferase, EC 2.3.1.9, 2.3.1.16
   Acetyl-CoA + Octanoyl-CoA <-> CoA + 3-Oxodecanoyl-CoA  (cytosol)
   Genes: gnl_DSMZ_unitig_0_quiver_consensus_1499749_1501008 or gnl_DSMZ_unitig_0_quiver_consensus_2292460_2293506

5. myristoyl-CoA:acetylCoA C-myristoyltransferase, EC 2.3.1.9, 2.3.1.16
   Acetyl-CoA + Myristoyl-CoA <-> CoA + 3-Oxopalmitoyl-CoA  (cytosol)
   Genes: gnl_DSMZ_unitig_0_quiver_consensus_1499749_1501008 or gnl_DSMZ_unitig_0_quiver_consensus_2292460_2293506

6. Decanoyl-CoA:acetyl-CoA C-acyltransferase, EC 2.3.1.9, 2.3.1.16
   Acetyl-CoA + Decanoyl-CoA <-> CoA + 3-Oxododecanoyl-CoA  (cytosol)
   Genes: gnl_DSMZ_unitig_0_quiver_consensus_1499749_1501008 or gnl_DSMZ_unitig_0_quiver_consensus_2292460_2293506

7. Hexanoyl-CoA:acetyl-CoA C-acyltransferase, EC 2.3.1.9, 2.3.1.16
   Acetyl-CoA + Hexanoyl-CoA <-> CoA + 3-Oxooctanoyl-CoA  (cytosol)
   Genes: gnl_DSMZ_unitig_0_quiver_consensus_1499749_1501008 or gnl_DSMZ_unitig_0_quiver_consensus_2292460_2293506

8. rxn03796, EC 2.3.1.9, 2.3.1.16
   CoA + Benzoyl acetyl-CoA <-> H+ + Acetyl-CoA + Benzoyl-CoA  (cytosol)
   Genes: gnl_DSMZ_unitig_0_quiver_consensus_1499749_1501008 or gnl_DSMZ_unitig_0_quiver_consensus_2292460_2293506

9. Acyl-CoA:acetyl-CoA C-acyltransferase, EC 2.3.1.9, 2.3.1.16
   Acetyl-CoA + Acyl-CoA <-> CoA + 3-Oxoacyl-CoA  (cytosol)
   Genes: gnl_DSMZ_unitig_0_quiver_consensus_1499749_1501008 or gnl_DSMZ_unitig_0_quiver_consensus_2292460_2293506

10. Lauroyl-CoA:acetyl-CoA C-acyltransferase, EC 2.3.1.9, 2.3.1.16
   Acetyl-CoA + Lauroyl-CoA <-> CoA + 3-Oxotetradecanoyl-CoA  (cytosol)
   Genes: gnl_DSMZ_unitig_0_quiver_consensus_1499749_1501008 or gnl_DSMZ_unitig_0_quiver_consensus_2292460_2293506

11. rxn07681, EC 2.3.1.9, 2.3.1.16
   Acetyl-CoA + OPC6-CoA <-> CoA + 3-Oxo-OPC8-CoA  (cytosol)
   Genes: gnl_DSMZ_unitig_0_quiver_consensus_1499749_1501008 or gnl_DSMZ_unitig_0_quiver_consensus_2292460_2293506

12. rxn07685, EC 2.3.1.9, 2.3.1.16
   Acetyl-CoA + OPC4-CoA <-> CoA + 3-Oxo-OPC6-CoA  (cytosol)
   Genes: gnl_DSMZ_unitig_0_quiver_consensus_1499749_1501008 or gnl_DSMZ_unitig_0_quiver_consensus_2292460_2293506

13. rxn07689, EC 2.3.1.9, 2.3.1.16
   Acetyl-CoA + (+)-7-Isojasmonic acid CoA <-> CoA + 3-Oxo-OPC4-CoA  (cytosol)
   Genes: gnl_DSMZ_unitig_0_quiver_consensus_1499749_1501008 or gnl_DSMZ_unitig_0_quiver_consensus_2292460_2293506

14. rxn07727, EC 2.3.1.9, 2.3.1.16
   Acetyl-CoA + (4Z,7Z,10Z,13Z,16Z,19Z)-Docosahexaenoyl-CoA <-> CoA + (6Z,9Z,12Z,15Z,18Z,21Z)-3-Oxotetracosahexa-6,9,12,15,18,21-enoyl-CoA  (cytosol)
   Genes: gnl_DSMZ_unitig_0_quiver_consensus_1499749_1501008 or gnl_DSMZ_unitig_0_quiver_consensus_2292460_2293506

15. rxn07743, EC 2.3.1.9, 2.3.1.16
   Acetyl-CoA + (4Z,7Z,10Z,13Z,16Z)-Docosapentaenoyl-CoA <-> CoA + (6Z,9Z,12Z,15Z,18Z)-3-Oxotetracosapenta-6,9,12,15,18-enoyl-CoA  (cytosol)
   Genes: gnl_DSMZ_unitig_0_quiver_consensus_1499749_1501008 or gnl_DSMZ_unitig_0_quiver_consensus_2292460_2293506

16. 7-methyl-3-oxo-6-octenoyl-CoA:acetyl-CoA C-acyltransferase, EC 2.3.1.9, 2.3.1.16
   CoA + 7-Methyl-3-oxo-6-octenoyl-CoA <-> Acetyl-CoA + 5-Methylhex-4-enoyl-CoA  (cytosol)
   Genes: gnl_DSMZ_unitig_0_quiver_consensus_1499749_1501008 or gnl_DSMZ_unitig_0_quiver_consensus_2292460_2293506

17. 3-methylcrotonyl-CoA:acetyl-CoA C-acyltransferase, EC 2.3.1.9, 2.3.1.16
   CoA + 5-Methyl-3-oxo-4-hexenoyl-CoA <-> H+ + Acetyl-CoA + Dimethylacryloyl-CoA  (cytosol)
   Genes: gnl_DSMZ_unitig_0_quiver_consensus_1499749_1501008 or gnl_DSMZ_unitig_0_quiver_consensus_2292460_2293506

18. acetyl-CoA C-acyltransferase, putative / 3-ketoacyl-CoA thiolase, putative, EC 2.3.1.9, 2.3.1.16
   CoA + 3alpha,7alpha-Dihydroxy-5beta-24-oxocholestanoyl-CoA -> Propionyl-CoA + Chenodeoxyglycocholoyl-CoA  (cytosol)
   Genes: gnl_DSMZ_unitig_0_quiver_consensus_1499749_1501008 or gnl_DSMZ_unitig_0_quiver_consensus_2292460_2293506

19. 3-ketoacyl-CoA thiolase, EC 2.3.1.9, 2.3.1.16
   CoA + 3-Oxostearoyl-CoA -> H+ + Acetyl-CoA + Palmitoyl-CoA  (cytosol)
   Genes: gnl_DSMZ_unitig_0_quiver_consensus_1499749_1501008 or gnl_DSMZ_unitig_0_quiver_consensus_2292460_2293506